# Phosphatidylcholine Biosynthesis PC(18:3(9Z,12Z,15Z)/18:3(6Z,9Z,12Z)) (SMP0014514, PW015385)

Organism: Homo sapiens
Category: Metabolite Pathway / Metabolic

## Description
Phosphatidylcholines (PC) are a class of phospholipids that incorporate a phosphocholine headgroup into a diacylglycerol backbone. They are the most abundant phospholipid in eukaryotic cell membranes and has both structural and signalling roles. In eukaryotes, there exist two phosphatidylcholine biosynthesis pathways: the Kennedy pathway and the methylation pathway. The Kennedy pathway begins with the direct phosphorylation of free choline into phosphocholine followed by conversion into CDP-choline and subsequently phosphatidylcholine. It is the major synthesis route in animals. The methylation pathway involves the 3 successive methylations of phosphatidylethanolamine to form phosphatidylcholine. The first reaction of the Kennedy pathway involves the cytosol-localized enzyme choline/ethanolamine kinase catalyzing the conversion of choline into phosphocholine. Second, choline-phosphate cytidylyltransferase, localized to the endoplasmic reticulum membrane, catalyzes the conversion of phosphocholine to CDP-choline. Last, choline/ethanolaminephosphotransferase catalyzes phosphatidylcholine biosynthesis from CDP-choline. It requires either magnesium or manganese ions as cofactors. A parallel Kennedy pathway forms phosphatidylethanolamine from ethanolamine - the only difference being a different enzyme, ethanolamine-phosphate cytidylyltransferase, catalyzing the second step. Phosphatidylethanolamine is also synthesized from phosphatidylserine in the mitochondrial membrane by phosphatidylserine decarboxylase. Phosphatidylethanolamine funnels into the methylation pathway in which phosphatidylethanolamine N-methyltransferase (PEMT) then catalyzes three sequential N-methylation steps to convert phosphatidylethanolamine to phosphatidylcholine. PEMT uses S-adenosyl-L-methionine as a methyl donor.

## Reactions and transport
1. Ethanolamine + Adenosine triphosphate => Adenosine diphosphate + Hydrogen Ion + O-Phosphoethanolamine; enzyme: Choline kinase alpha (CHKA); EC 2.7.1.82
2. Cytidine triphosphate + O-Phosphoethanolamine => CDP-Ethanolamine + Pyrophosphate; enzyme: Ethanolamine-phosphate cytidylyltransferase (PCYT2); EC 2.7.7.14
3. CDP-Ethanolamine + DG(18:3(9Z,12Z,15Z)/18:3(6Z,9Z,12Z)/0:0) => Cytidine monophosphate + PE(18:3(9Z,12Z,15Z)/18:3(6Z,9Z,12Z)); enzyme: Choline/ethanolaminephosphotransferase 1 (CEPT1)
4. S-Adenosylmethionine + PE(18:3(9Z,12Z,15Z)/18:3(6Z,9Z,12Z)) => S-Adenosylhomocysteine + PE-NMe(18:3(9Z,12Z,15Z)/18:3(6Z,9Z,12Z)); enzyme: Phosphatidylethanolamine N-methyltransferase (PEMT)
5. PE-NMe(18:3(9Z,12Z,15Z)/18:3(6Z,9Z,12Z)) + S-Adenosylmethionine => S-Adenosylhomocysteine + PE-NMe2(18:3(9Z,12Z,15Z)/18:3(6Z,9Z,12Z)); enzyme: Phosphatidylethanolamine N-methyltransferase (PEMT); EC 2.1.1.71
6. PE-NMe2(18:3(9Z,12Z,15Z)/18:3(6Z,9Z,12Z)) + S-Adenosylmethionine => S-Adenosylhomocysteine + PC(18:3(9Z,12Z,15Z)/18:3(6Z,9Z,12Z)); enzyme: Phosphatidylethanolamine N-methyltransferase (PEMT); EC 2.1.1.71
7. Choline + Adenosine triphosphate => Adenosine diphosphate + Phosphorylcholine; enzyme: Choline kinase alpha (CHKA)
8. Cytidine triphosphate + Phosphorylcholine => CDP-Choline + Pyrophosphate; enzyme: Choline-phosphate cytidylyltransferase A (PCYT1A); EC 2.7.7.15
9. CDP-Choline + DG(18:3(9Z,12Z,15Z)/18:3(6Z,9Z,12Z)/0:0) => Cytidine monophosphate + PC(18:3(9Z,12Z,15Z)/18:3(6Z,9Z,12Z)) + Hydrogen Ion; enzyme: Choline/ethanolaminephosphotransferase 1 (CEPT1)
10. PS(18:3(9Z,12Z,15Z)/18:3(6Z,9Z,12Z)) => Carbon dioxide + PE(18:3(9Z,12Z,15Z)/18:3(6Z,9Z,12Z)); enzyme: Phosphatidylserine decarboxylase proenzyme (PISD)

## Proteins
Phosphatidylethanolamine N-methyltransferase (PEMT, Q9UBM1); Phosphatidylserine decarboxylase proenzyme (PISD, Q9UG56); Ethanolamine-phosphate cytidylyltransferase (PCYT2, Q99447); Choline/ethanolaminephosphotransferase 1 (CEPT1, Q9Y6K0); Choline kinase alpha (CHKA, P35790); Choline-phosphate cytidylyltransferase A (PCYT1A, P49585)

## Metabolites
Adenosine diphosphate; Adenosine triphosphate; CDP-Choline; CDP-Ethanolamine; Carbon dioxide; Choline; Cytidine monophosphate; Cytidine triphosphate; DG(18:3(9Z,12Z,15Z)/18:3(6Z,9Z,12Z)/0:0); Ethanolamine; Hydrogen Ion; O-Phosphoethanolamine; PC(18:3(9Z,12Z,15Z)/18:3(6Z,9Z,12Z)); PE(18:3(9Z,12Z,15Z)/18:3(6Z,9Z,12Z)); PE-NMe(18:3(9Z,12Z,15Z)/18:3(6Z,9Z,12Z)); PE-NMe2(18:3(9Z,12Z,15Z)/18:3(6Z,9Z,12Z)); PS(18:3(9Z,12Z,15Z)/18:3(6Z,9Z,12Z)); Phosphorylcholine; Pyrophosphate; S-Adenosylhomocysteine; S-Adenosylmethionine

## References
PMID 19915674, PMID 22791820, PMID 10893425, PMID 24387990, PMID 24387991, PMID 7918629, PMID 9083101, PMID 14702039